Sulfur metabolism - Paenibacillus sp. FSL H7-0357
KEGG pathway paeh00920
Organism: Paenibacillus sp. FSL H7-0357 (Prokaryotes > Bacteria > Bacilli > Paenibacillus)
Derived from the reference map by orthology, which does not show that the pathway is active here.
Class: Metabolism > Energy metabolism

Assimilatory sulfate reduction, sulfate => H2S (module M00176, complete in this genome):
(1) Sulfate <=> Adenylyl sulfate. ATP + Sulfate <=> Diphosphate + Adenylyl sulfate (R00529, EC 2.7.7.4). Catalysed by sulfate adenylyltransferase: sat (H70357_31630).
(2) Adenylyl sulfate => 3'-Phosphoadenylyl sulfate. ATP + Adenylyl sulfate <=> ADP + 3'-Phosphoadenylyl sulfate (R00509, EC 2.7.1.25). Catalysed by adenylylsulfate kinase: H70357_05920.
(3) 3'-Phosphoadenylyl sulfate => Sulfite. Thioredoxin + 3'-Phosphoadenylyl sulfate <=> Thioredoxin disulfide + Sulfite + Adenosine 3',5'-bisphosphate (R02021, EC 1.8.4.8). Catalysed by phosphoadenosine phosphosulfate reductase: H70357_31635.
(4) Sulfite <=> Hydrogen sulfide. Hydrogen sulfide + 3 NADP+ + 3 H2O <=> Sulfite + 3 NADPH + 3 H+ (R00858, EC 1.8.1.2). Catalysed by sulfite reductase (NADPH) flavoprotein alpha-component: H70357_22940; sulfite reductase (NADPH) hemoprotein beta-component: H70357_22935.

Cysteine biosynthesis, serine => cysteine (module M00021, complete in this genome):
(1) L-Serine => O-Acetyl-L-serine. L-Serine + Acetyl-CoA <=> O-Acetyl-L-serine + CoA (R00586, EC 2.3.1.30). Catalysed by serine O-acetyltransferase: H70357_32120.
(2) O-Acetyl-L-serine + Hydrogen sulfide => L-Cysteine. O-Acetyl-L-serine + Hydrogen sulfide <=> L-Cysteine + Acetate (R00897, EC 2.5.1.47). Catalysed by cysteine synthase: H70357_00330, H70357_14365, H70357_16245.

Further reactions:
3'-Phosphoadenylyl sulfate => Adenylyl sulfate. 3'-Phosphoadenylyl sulfate + H2O <=> Adenylyl sulfate + Orthophosphate (R00508, EC 3.1.3.7). Catalysed by bifunctional oligoribonuclease and PAP phosphatase NrnA: H70357_21295.
O-Succinyl-L-homoserine + Hydrogen sulfide => Succinate + L-Homocysteine. O-Succinyl-L-homoserine + Hydrogen sulfide <=> L-Homocysteine + Succinate (R01288, EC 2.5.1.48). Catalysed by cystathionine gamma-synthase: H70357_09955.
Thiosulfate => Sulfite. Thiosulfate + Cyanide ion <=> Sulfite + Thiocyanate (R01931, EC 2.8.1.1). Catalysed by thiosulfate/3-mercaptopyruvate sulfurtransferase: H70357_16155.
L-Homoserine => O-Succinyl-L-homoserine. Succinyl-CoA + L-Homoserine <=> CoA + O-Succinyl-L-homoserine (R01777, EC 2.3.1.46). Catalysed by homoserine O-succinyltransferase/O-acetyltransferase: H70357_09950.
Alkanesulfonate => Sulfite. Alkanesulfonate + Reduced FMN + Oxygen <=> Aldehyde + FMN + Sulfite + H2O (R07210, EC 1.14.14.5). Catalysed by FMN reductase: H70357_02340.
Methanesulfonic acid => Sulfite. Methanesulfonic acid + Reduced FMN + Oxygen <=> FMN + Sulfite + H2O + Formaldehyde (R10206, EC 1.14.14.34, 1.14.14.5). Catalysed by FMN reductase: H70357_02340.

Other genes on the map:
H70357_02165: sulfate transporter subunit [K23163]
H70357_06835: sulfate ABC transporter substrate-binding protein [K23163]
H70357_02170: sulfate transporter [K02046]
H70357_06820: sulfate ABC transporter permease [K02046]
cysW (H70357_02175): sulfate/thiosulfate transporter permease subunit [K02047]
H70357_06825: sulfate ABC transporter [K02047]
H70357_06830: ABC transporter [K02045; EC 7.3.2.3]
H70357_30830: nitrate ABC transporter substrate-binding protein [K15553]
H70357_30845: ABC transporter permease [K15554]
H70357_30850: ABC transporter permease [K15554]
H70357_30855: sulfonate ABC transporter ATP-binding protein [K15555; EC 7.6.2.14]

Modules complete in this genome:
Cysteine biosynthesis, serine => cysteine (M00021)
Assimilatory sulfate reduction, sulfate => H2S (M00176)
